Sulfur relay system - Alicycliphilus denitrificans K601
KEGG pathway adk04122
Organism: Alicycliphilus denitrificans K601 (Prokaryotes > Bacteria > Betaproteobacteria > Alicycliphilus)
Derived from the reference map by orthology, which does not show that the pathway is active here.
Only part of this genome's gene assignments is listed here.
Class: Genetic Information Processing > Folding, sorting and degradation

Ubiquitin and ubiquitin-like proteins (Ubls) are signalling messengers that control many cellular functions, such as cell proliferation, apoptosis, and DNA repair. It is suggested that Ub-protein modification evolved from prokaryotic sulfurtransfer systems. Molybdenum cofactor (Moco) and thiamin are sulfur-containing cofactors whose biosynthesis includes a key sulfur transfer step that uses unique sulfur carrier proteins, MoaD and ThiS. Ubiquitin, MoaD, and ThiS are all structurally related proteins whose C-termini are activated through adenylation by homologous E1-like enzymes. s2T biosynthesis may share similar chemistry with Moco and thiamin synthesis. In Saccharomyces cerevisiae, Urm1 and Uba4 function as part of a ubl protein conjugation system, though they have sequence homology to bacterial sulfur-transfer enzymes and the ability to function in sulfur transfer.

## Interactions and regulation (reference wiring, genes placed by orthology)
- Alide2_2397 [iscS] activates Alide2_2119 [TST]/Alide2_3776 [TST].
- Alide2_2397 [iscS] activates Alide2_0995 [moeB].

## Genes
- Alide2_4628: tRNA-specific 2-thiouridylase mnmA [K00566; EC 2.8.1.13]
- Alide2_2119: Rhodanese-like protein [K01011; EC 2.8.1.1, 2.8.1.2]
- Alide2_3776: 3-mercaptopyruvate sulfurtransferase [K01011; EC 2.8.1.1, 2.8.1.2]
- Alide2_1186: molybdopterin biosynthesis MoaE protein [K03635; EC 2.8.1.12]
- Alide2_4597: molybdenum cofactor biosynthesis protein C [K03637; EC 4.6.1.17]
- Alide2_3149: molybdenum cofactor biosynthesis protein A [K03639; EC 4.1.99.22]
- Alide2_3761: molybdenum cofactor synthesis domain protein [K03831; EC 2.7.7.75]
- Alide2_2397: cysteine desulfurase IscS [K04487; EC 2.8.1.7]
- Alide2_0995: UBA/THIF-type NAD/FAD binding protein [K21029; EC 2.7.7.80]
